One subsystem of reduced_model (LewisLabUCSD/iCHO3K), a genome-scale metabolic model of an organism or community that the file does not name: 6 reactions and 11 genes.

reaction | equation | compartment | EC | gene rule | PMID
inorganic diphosphatase, endoplasmic reticulum | H2O + Diphosphate(3-) => H+ + 2 phosphate | endoplasmic reticulum | 3.6.1.1 | (100762184) or (100753219) or (100763214) | -
inorganic diphosphatase, nuclear | H2O + Diphosphate(3-) => H+ + 2 phosphate | nucleus | 3.6.1.1 | 100771604 | -
Fe(II):oxygen oxidoreductase Porphyrin and chlorophyll metabolism EC:1.16.3.1 | 4 H+ + 4 Fe2+ + O2 => 2 H2O + 4 Fe3+ | extracellular space | 1.16.3.1 | (100753849) or (100689102 and (100753846 or 100764157)) | -
Thioredoxin (ubiquinone 10) reductase (NADH) | H+ + NADH(2-) + ubiquinone-10 => NAD(1-) + Ubiquinol-10 | cytosol | - | 100771594 | -
RE0383 | NADP(-3) + L-gulonate <=> H+ + NADPH(-4) + D-glucuronate | cytosol | - | (100689106) or (100751272) | -
Thioredoxin (ubiquinone 10) reductase (NADPH) | H+ + NADPH(-4) + ubiquinone-10 => NADP(-3) + Ubiquinol-10 | cytosol | - | 100771594 | -

Genes: 100762184, 100753219, 100763214, 100771604, 100753849, 100689102, 100753846, 100764157, 100689106, 100751272, 100771594

Subsystem: MISCELLANEOUS